all_models_refined (auz107/DS_Lab): Flavonoid biosynthesis
Organism: Zea mays
35 reactions and 89 genes.
The model file names no subsystems; reactions are grouped by the subsystem or pathway that their identifiers have in BiGG, VMH, KEGG or MetaCyc, so a group may be only a fragment of its pathway.

1. Malonyl-CoA:4-Coumaroyl-CoA malonyltransferase(cyclizing) (R01613_c)
   59 H+ + 31 Malonyl-CoA + 27 p-Coumaroyl-CoA → 21 CO2 + 58 CoA + 21 Naringenin chalcone  (cytosol)

2. flavonoid,NADPH:oxygen oxidoreductase (3'-hydroxylating);", 'flavanone,NADPH:oxygen oxidoreductase (R02442_c)
   H+ + Oxygen + NADPH + Naringenin ⇌ H2O + NADP+ + Eriodictyol  (cytosol)
   Genes: GRMZM2G060659 and LOC103654087

3. flavanone,2-oxoglutarate:oxygen oxidoreductase (3-hydroxylating) (R03640_c)
   Oxygen + 2-Oxoglutarate + Eriodictyol → CO2 + Succinate + Taxifolin  (cytosol)
   Genes: LOC100282199

4. dihydroflavonol,2-oxoglutarate:oxygen oxidoreductase (R02160_c)
   Oxygen + 2-Oxoglutarate + Taxifolin → H2O + CO2 + Succinate + Quercetin  (cytosol)
   Genes: LOC103630362

5. leucocyanidin:NADP+ 4-oxidoreductase (R03636_c)
   H+ + NADPH + Taxifolin → NADP+ + Leucocyanidin  (cytosol)

6. leucocyanidin,2-oxoglutarate:oxygen oxidoreductase (R05036_c)
   Oxygen + 2-Oxoglutarate + Leucocyanidin → H2O + 3 H+ + CO2 + Succinate + Cyanidin  (cytosol)
   Genes: LOC100283562

7. flavan-3-ol:NADP+ oxidoreductase (R06542_c)
   4 H+ + NADPH + Cyanidin → NADP+ + (-)-Epicatechin  (cytosol)
   Genes: (LOC100193894 and LOC542363) or LOC100193894 or LOC100383565 or LOC100193894 or (GRMZM2G379044 and LOC100272357)

8. flavanone,NADPH:oxygen oxidoreductase (R04902_c)
   H+ + Oxygen + NADPH + Eriodictyol ⇌ H2O + NADP+ + Pentahydroxyflavanone  (cytosol)
   Genes: LOC103649956 and GRMZM2G119241

9. flavanone,2-oxoglutarate:oxygen oxidoreductase (3-hydroxylating) (R05039_c)
   Oxygen + 2-Oxoglutarate + Pentahydroxyflavanone → CO2 + Succinate + Dihydromyricetin  (cytosol)
   Genes: GRMZM2G042269

10. leucodelphinidin:NADP+ 4-oxidoreductase (R05038_c)
   H+ + NADPH + Dihydromyricetin → NADP+ + Leucodelphinidin  (cytosol)
   Genes: LOC100191791

11. leucocyanidin,2-oxoglutarate:oxygen oxidoreductase (R05037_c)
   28 Oxygen + 28 2-Oxoglutarate + 32 Leucodelphinidin → 28 H2O + 80 H+ + 28 CO2 + 43 Succinate + 28 Delphinidin  (cytosol)
   Genes: LOC100191791

12. flavan-3-ol:NADP+ oxidoreductase (R06543_c)
   4 H+ + NADPH + Delphinidin → NADP+ + (-)-Epigallocatechin  (cytosol)
   Genes: LOC100191565

13. dihydroflavonol,2-oxoglutarate:oxygen oxidoreductase (R06539_c)
   Oxygen + 2-Oxoglutarate + Dihydromyricetin → H2O + H+ + CO2 + Succinate + Myricetin  (cytosol)
   Genes: LOC100382426

14. flavanone,2-oxoglutarate:oxygen oxidoreductase (3-hydroxylating) (R02444_c)
   Oxygen + 2-Oxoglutarate + Naringenin → CO2 + Succinate + Dihydrokaempferol  (cytosol)
   Genes: LOC606449

15. dihydroflavonol,2-oxoglutarate:oxygen oxidoreductase (R03126_c)
   Oxygen + 2-Oxoglutarate + Dihydrokaempferol → H2O + H+ + CO2 + Succinate + Kaempferol  (cytosol)
   Genes: AC155376.2_FG

16. flavonoid,NADPH:oxygen oxidoreductase (3'-hydroxylating) (R06538_c)
   H+ + Oxygen + NADPH + Kaempferol → H2O + NADP+ + Quercetin  (cytosol)
   Genes: GRMZM2G377609

17. flavanone lyase (decyclizing) (R02446_c)
   Naringenin → Naringenin chalcone  (cytosol)
   Genes: LOC606449

18. leucocyanidin,2-oxoglutarate:oxygen oxidoreductase (R04276_c)
   Oxygen + 2-Oxoglutarate + cis-3,4-Leucopelargonidin → H2O + 3 H+ + CO2 + Succinate + Pelargonidin  (cytosol)

19. flavan-3-ol:NADP+ oxidoreductase (R06541_c)
   4 H+ + NADPH + Pelargonidin → NADP+ + (-)-Epiafzelechin  (cytosol)

20. flavonoid,NADPH:oxygen oxidoreductase (3'-hydroxylating) (R06537_c)
   H+ + Oxygen + NADPH + Apigenin → H2O + NADP+ + Luteolin  (cytosol)
   Genes: LOC542745

21. malonyl-CoA:4-coumaroyl-CoA malonyltransferase (cyclizing, reducing) (R06568_c)
   80 H+ + 21 NADPH + 31 Malonyl-CoA + 27 p-Coumaroyl-CoA → 21 H2O + 21 CO2 + 21 NADP+ + 58 CoA + 21 Isoliquiritigenin  (cytosol)
   Genes: LOC110599587

22. flavanone lyase (decyclizing) (R06556_c)
   Isoliquiritigenin ⇌ Liquiritigenin  (cytosol)
   Genes: LOC100191523

23. flavanone,2-oxoglutarate:oxygen oxidoreductase (3-hydroxylating) (R07996_c)
   Oxygen + 2-Oxoglutarate + Liquiritigenin → CO2 + Succinate + Garbanzol  (cytosol)
   Genes: LOC103646265

24. flavonoid,NADPH:oxygen oxidoreductase (3'-hydroxylating) (R08032_c)
   H+ + Oxygen + NADPH + Garbanzol → H2O + NADP+ + Fustin  (cytosol)
   Genes: LOC103650090

25. 5-deoxyleucocyanidin:NADP+ 4-oxidoreductase (R07999_c)
   H+ + NADPH + Fustin → NADP+ + Fisetinidol-4beta-ol  (cytosol)
   Genes: LOC103632256 and GRMZM2G057329 and LOC100285758 and LOC100282031 and LOC100281228 and GRMZM2G118687 and LOC100381373 and LOC100282887 and LOC103629299 and LOC100286056 and LOC100283115 and GRMZM2G094100 and LOC100216940 and LOC100283417 and LOC100285117 and LOC542519 and LOC100383555 and LOC100281841 and LOC100284136 and LOC103641695 and GRMZM2G357667

26. flavonoid,NADPH:oxygen oxidoreductase (3'-hydroxylating) (R08002_c)
   H+ + Oxygen + NADPH + Liquiritigenin → H2O + NADP+ + Butin  (cytosol)
   Genes: LOC100127010 or LOC100127010

27. flavanone,2-oxoglutarate:oxygen oxidoreductase (3-hydroxylating) (R07997_c)
   Oxygen + 2-Oxoglutarate + Butin → CO2 + Succinate + Fustin  (cytosol)
   Genes: LOC103646265

28. malonyl-CoA:cinnamoyl-CoA malonyltransferase (cyclizing) (R07987_c)
   35 H+ + 19 Malonyl-CoA + 15 Cinnamoyl-CoA → 12 CO2 + 34 CoA + 12 Pinocembrin chalcone  (cytosol)
   Genes: (LOC100191513 and LOC100273293 and LOC100273293 and LOC100191513) or LOC100191513

29. flavanone lyase (decyclizing) (R07990_c)
   Pinocembrin chalcone → Pinocembrin  (cytosol)
   Genes: LOC103654297

30. flavanone,2-oxoglutarate:oxygen oxidoreductase (3-hydroxylating) (R07993_c)
   Oxygen + 2-Oxoglutarate + Pinocembrin → CO2 + Succinate + Pinobanksin  (cytosol)
   Genes: LOC103646265

31. dihydroflavonol,2-oxoglutarate:oxygen oxidoreductase (R08082_c)
   Oxygen + 2-Oxoglutarate + Pinobanksin → H2O + CO2 + Succinate + Galangin  (cytosol)
   Genes: LOC100280338 or LOC103651634 or LOC103627780 or LOC103627780 or LOC100282615 or GRMZM2G068378 or LOC100282635 or LOC103627780 or LOC100280338 or LOC103627780 or LOC103627780 or LOC103627568 or LOC100382408 or LOC100382408 or LOC100192061 or LOC100384825 or LOC100192477 or LOC100193858 or LOC100278369

32. malonyl-CoA:caffeoyl-CoA malonyltransferase (cyclizing) (R07988_c)
   8 H+ + 4 Malonyl-CoA + 4 Caffeoyl-CoA → 3 CO2 + 8 CoA + 3 Eriodictyol chalcone  (cytosol)
   Genes: AC205502.4_FG003 and LOC100283840

33. malonyl-CoA:feruloyl-CoA malonyltransferase (cyclizing) (R07989_c)
   49 H+ + 29 Malonyl-CoA + 27 Feruloyl-CoA → 21 CO2 + 56 CoA + 21 Homoeriodictyol chalcone  (cytosol)
   Genes: ACG46729

34. flavanone lyase (decyclizing) (R07995_c)
   Butein → Butin  (cytosol)
   Genes: LOC103646265

35. 5-deoxyleucopelargonidin:NADP+ 4-oxidoreductase (R07998_c)
   NADP+ + 5-Deoxyleucopelargonidin → H+ + NADPH + Garbanzol  (cytosol)
   Genes: (LOC100501810 or AC209987.4_FG002 or LOC103635008 or LOC100194166 or LOC100194166 or LOC103636404 or LOC103635008 or LOC100384722 or LOC100194166 or LOC100194166 or LOC100194166 or LOC100194166 or LOC100194166 or LOC100194166 or LOC100194166 or LOC100194166 or LOC100194166 or LOC100194166 or LOC100194166 or LOC100194166 or LOC100194166 or LOC100194166 or LOC100194166 or LOC100193331 or LOC100194166 or LOC100281654 or LOC100194166 or LOC100194166 or LOC100194166 or GRMZM2G058925 or LOC100280087 or LOC103635008 or LOC103638801 or LOC103638801 or LOC103632819 or GRMZM2G013357 or GRMZM2G013357 or GRMZM2G013357 or GRMZM2G013357 or GRMZM2G013357 or GRMZM2G013357 or GRMZM2G013357 or GRMZM2G013357 or GRMZM2G013357 or LOC100193602 or LOC100193602 or LOC100272666 or LOC100126887 or LOC100501739 or LOC103635008 or LOC103635008 or LOC100194166 or LOC100194166 or LOC100194166 or LOC100194166 or GRMZM2G013357 or LOC100193331 or LOC103635008 or LOC100273063 or GRMZM2G013357 or LOC100194166 or LOC100273463) or AC205536.3_FG003 or LOC100191305 or LOC103646156 or AC210173.4_FG005 or LOC100384722 or LOC100193331 or GRMZM2G012966